Ubiquinone and other terpenoid-quinone biosynthesis in Bifidobacterium animalis lactis Bl 04 ATCC SD5219
Subsystem of AGORA2 Bifidobacterium animalis lactis Bl 04 ATCC SD5219, a genome-scale metabolic model of Bifidobacterium animalis lactis Bl 04 ATCC SD5219, version 2.01. It holds 15 reactions and 2 genes.

- chorismate => 4-hydroxybenzoate + Pyruvate in the cytosol. Chorismate pyruvate lyase (EC 4.1.3.40), no gene assigned. MetaNetX MNXR1161.
- 4-hydroxybenzoate + all-trans-Octaprenyl diphosphate => 3-Octaprenyl-4-hydroxybenzoate + Diphosphate in the cytosol. Hydroxybenzoate octaprenyltransferase (EC 2.5.1.39), no gene assigned. MetaNetX MNXR55621.
- 3-Octaprenyl-4-hydroxybenzoate + H+ => 2-Octaprenylphenol + CO2 in the cytosol. Octaprenyl-hydroxybenzoate decarboxylase (EC 4.1.1.-), no gene assigned. MetaNetX MNXR3978.
- 2-Octaprenylphenol + 2 ATP + 3 H2O + NAD+ => 2-Octaprenyl-6-hydroxyphenol + 2 ADP + 3 H+ + NADH + 2 phosphate in the cytosol. 2-Octaprenylphenol hydroxylase (anaerobic), no gene assigned. MetaNetX MNXR3981.
- 2-Octaprenyl-6-hydroxyphenol + S-Adenosyl-L-methionine => 2-Octaprenyl-6-methoxyphenol + S-Adenosyl-L-homocysteine + H+ in the cytosol. 2-octaprenyl-6-hydroxyphenol methylase (EC 2.1.1.222, 2.1.1.64), no gene assigned. MetaNetX MNXR3953.
- 2-Octaprenyl-6-methoxyphenol + 2 ATP + 3 H2O + NAD+ => 2-Octaprenyl-6-methoxy-1,4-benzoquinol + 2 ADP + 3 H+ + NADH + 2 phosphate in the cytosol. 2-octaprenyl-6-methoxyphenol hydroxylase (anaerobic) (EC 1.14.13.-), no gene assigned.
- 2-Octaprenyl-6-methoxy-1,4-benzoquinol + S-Adenosyl-L-methionine => 2-Octaprenyl-3-methyl-6-methoxy- 1,4-benzoquinol + S-Adenosyl-L-homocysteine + H+ in the cytosol. 2-Octaprenyl-6-methoxy-benzoquinol methylase (EC 2.1.1.201), no gene assigned. MetaNetX MNXR69584.
- 2-Octaprenyl-3-methyl-6-methoxy- 1,4-benzoquinol + 2 ATP + 3 H2O + NAD+ => 2-Octaprenyl-3-methyl-5-hydroxy-6-methoxy-1,4-benzoquinol + 2 ADP + 3 H+ + NADH + 2 phosphate in the cytosol. 2-Octaprenyl-3-methyl-6-methoxy-1,4-benzoquinol hydroxylase (anaerobic) (EC 1.14.13.-), no gene assigned. MetaNetX MNXR69587.
- 2-Octaprenyl-3-methyl-5-hydroxy-6-methoxy-1,4-benzoquinol + S-Adenosyl-L-methionine => S-Adenosyl-L-homocysteine + H+ + Ubiquinol-8 in the cytosol. 3-Dimethylubiquinonol 3-methyltransferase (EC 2.1.1.64), no gene assigned. MetaNetX MNXR1632.
- S-Adenosyl-L-homocysteine + H+ + Menaquinone 7 => 2-Demethylmenaquinone 7 + S-Adenosyl-L-methionine in the cytosol. S-adenosylmethione:2-demthylmenaquinone methyltransferase (menaquinone 7), reversed (EC 2.1.1.163), no gene assigned. MetaNetX MNXR81103.
- 2-Demethylmenaquinone 7 + CO2 + NADH + Diphosphate => 1,4-Dihydroxy-2-naphthoate + all-trans-Heptaprenyl diphosphate + NAD+ in the cytosol. 1,4-dihydroxy-2-naphthoate polyprenyltransferase (EC 2.5.1.74), no gene assigned. MetaNetX MNXR79883.
- 1,4-Dihydroxy-2-naphthoate + Phytyl diphosphate <=> CO2 + Demethylphylloquinone + H+ + Diphosphate in the cytosol. 1,4-dihydroxy-2-naphthoate octaprenyltransferase (EC 2.5.1.74), encoded by 580050.13.peg.455. MetaNetX MNXR74896.
- 1,4-Dihydroxy-2-naphthoate + all-trans-Octaprenyl diphosphate => 2-Demethylmenaquinone 8 + CO2 + H+ + Diphosphate in the cytosol. 1,4-dihydroxy-2-naphthoate octaprenyltransferase, encoded by 580050.3.450.peg.
- 2-Demethylmenaquinone 8 + S-Adenosyl-L-methionine <=> S-Adenosyl-L-homocysteine + H+ + Menaquinone 8 in the cytosol. S-adenosylmethione:2-demthylmenaquinone methyltransferase (menaquinone 8), no gene assigned. MetaNetX MNXR68360.
- 1,4-Dihydroxy-2-naphthoate + H+ + all-trans-Octaprenyl diphosphate => 2-Demethylmenaquinol 8 + CO2 + Diphosphate in the cytosol. 1,4-dihydroxy-2-naphthoate octaprenyltransferase (EC 2.5.1.74), encoded by 580050.13.peg.455. MetaNetX MNXR55224.

Genes: 580050.13.peg.455, 580050.3.450.peg